Cardiolipin Biosynthesis CL(10:0/10:0/11:0/a-17:0) (SMP0175326, PW177018)

Organism: Homo sapiens
Category: Metabolic

Description:
Cardiolipin (CL) is an important component of the inner mitochondrial membrane where it constitutes about 20% of the total lipid composition. It is essential for the optimal function of numerous enzymes that are involved in mitochondrial energy metabolism (Wikipedia). Cardiolipin biosynthesis occurs mainly in the mitochondria, but there also exists an alternative synthesis route for CDP-diacylglycerol that takes place in the endoplasmic reticulum. This second route may supplement this pathway. All membrane-localized enzymes are coloured dark green in the image. First, dihydroxyacetone phosphate (or glycerone phosphate) from glycolysis is used by the cytosolic enzyme glycerol-3-phosphate dehydrogenase [NAD(+)] to synthesize sn-glycerol 3-phosphate. Second, the mitochondrial outer membrane enzyme glycerol-3-phosphate acyltransferase esterifies an acyl-group to the sn-1 position of sn-glycerol 3-phosphate to form 1-acyl-sn-glycerol 3-phosphate (lysophosphatidic acid or LPA). Third, the enzyme 1-acyl-sn-glycerol-3-phosphate acyltransferase converts LPA into phosphatidic acid (PA or 1,2-diacyl-sn-glycerol 3-phosphate) by esterifying an acyl-group to the sn-2 position of the glycerol backbone. PA is then transferred to the inner mitochondrial membrane to continue cardiolipin synthesis. Fourth, magnesium-dependent phosphatidate cytidylyltransferase catalyzes the conversion of PA into CDP-diacylglycerol. Fifth, CDP-diacylglycerol--glycerol-3-phosphate 3-phosphatidyltransferase synthesizes phosphatidylglycerophosphate (PGP). Sixth, phosphatidylglycerophosphatase and protein-tyrosine phosphatase dephosphorylates PGP to form phosphatidylglycerol (PG). Last, cardiolipin synthase catalyzes the synthesis of cardiolipin by transferring a phosphatidyl group from a second CDP-diacylglycerol to PG. It requires a divalent metal cation cofactor.

Reactions among these elements:
1. Dihydroxyacetone phosphate + NADH => Glycerol 3-phosphate + NAD; catalyst: Glycerol-3-phosphate dehydrogenase [NAD(+)], cytoplasmic (GPD1)
2. Decanoyl-CoA + Glycerol 3-phosphate => Coenzyme A + LysoPA(10:0/0:0); catalyst: Glycerol-3-phosphate acyltransferase (GPAM), glycerol-3-phosphate acyltransferase
3. LysoPA(10:0/0:0) + Decanoyl-CoA => Coenzyme A + PA(10:0/10:0); catalyst: 1-Acyl-sn-glycerol-3-phosphate acyltransferase epsilon

Proteins:
Glycerol-3-phosphate dehydrogenase [NAD(+)], cytoplasmic (GPD1, P21695); 1-Acyl-sn-glycerol-3-phosphate acyltransferase epsilon (AGPAT5, Q9NUQ2); Phosphatidate cytidylyltransferase 2 (CDS2, O95674); CDP-diacylglycerol--glycerol-3-phosphate 3-phosphatidyltransferase, mitochondrial (PGS1, Q32NB8); Phosphatidylglycerophosphatase and protein-tyrosine phosphatase 1 (PTPMT1, Q8WUK0); Cardiolipin synthase (CRLS1, Q9UJA2); Glycerol-3-phosphate acyltransferase

Genes in the diagram:
GPAM

Metabolites:
CDP-DG(10:0/10:0); Coenzyme A; Cytidine monophosphate; Cytidine triphosphate; Decanoyl-CoA; Dihydroxyacetone phosphate; Glycerol 3-phosphate; Hydrogen Ion; LysoPA(10:0/0:0); NAD; NADH; PA(10:0/10:0); PG(16:0/16:0); PGP(10:0/10:0); Phosphate; Pyrophosphate; Water

References:
PMID 16678169, PMID 21173190, PMID 22409430, PMID 18238778, PMID 16460752, PMID 24549054, PMID 7772607, PMID 14702039, PMID 17974005